Fructose and mannose metabolism in Bacillus selenitireducens (strain ATCC 700615 / DSM 15326 / MLS10)
Subsystem of Path2Models BMID000000140534, a genome-scale metabolic model of Bacillus selenitireducens (strain ATCC 700615 / DSM 15326 / MLS10). It holds 16 reactions and 21 genes.
The model assigns no subsystems; reactions are grouped by the KEGG pathway of their KEGG reaction, so a group may be only a fragment of its pathway. Arrows are two-way because the pipeline did not curate directions.

- D-fructofuranose 1,6-bisphosphate(4-) <=> D-glyceraldehyde 3-phosphate + glycerone phosphate in the intracellular. D-fructose-1,6-bisphosphate D-glyceraldehyde-3-phosphate-lyase (glycerone-phosphate-forming) (EC 4.1.2.13), encoded by Bsel_3181 or MetaCyc_GHLG_3270_MONOMER.
- glycerone phosphate <=> D-glyceraldehyde 3-phosphate in the intracellular. D-glyceraldehyde-3-phosphate aldose-ketose-isomerase (EC 5.3.1.1), encoded by Bsel_1115 or MetaCyc_GHLG_1157_MONOMER.
- D-glyceraldehyde + glycerone phosphate <=> D-fructofuranose 1-phosphate(2-) in the intracellular. D-Fructose 1-phosphate D-glyceraldehyde-3-phosphate-lyase (EC 4.1.2.13), encoded by Bsel_3181.
- 2 H(+) + Protein histidine + D-fructofuranose 1-phosphate(2-) <=> beta-D-fructofuranose + Protein N(pi)-phospho-L-histidine in the intracellular. Protein-N(pai)-phosphohistidine:sugar N(pai)-phosphotransferase (EC 2.7.1.69), encoded by Bsel_0931.
- alpha-D-glucose <=> beta-D-fructofuranose in the intracellular. alpha-D-Glucose aldose-ketose-isomerase (EC 5.3.1.5), encoded by Bsel_2826.
- H(+) + ADP + beta-D-fructofuranose 6-phosphate(2-) <=> beta-D-fructofuranose + ATP in the intracellular. ATP:D-fructose 6-phosphotransferase (EC 2.7.1.1, 2.7.1.4), encoded by Bsel_3240 or MetaCyc_GHLG_3329_MONOMER.
- H(+) + ADP + D-fructofuranose 1-phosphate(2-) <=> beta-D-fructofuranose + ATP in the intracellular. ATP:D-fructose 1-phosphotransferase (EC 2.7.1.3), encoded by Bsel_0931.
- H(+) + D-fructofuranose 1,6-bisphosphate(4-) + ADP <=> ATP + D-fructofuranose 1-phosphate(2-) in the intracellular. ATP:D-fructose-1-phosphate 6-phosphotransferase (EC 2.7.1.56), encoded by Bsel_0930 or MetaCyc_GHLG_972_MONOMER.
- (S)-lactaldehyde + glycerone phosphate <=> L-fuculose 1-phosphate(2-) in the intracellular. L-Fuculose-1-phosphate lactaldehyde-lyase (EC 4.1.2.17), encoded by Bsel_3118.
- H(+) + D-fructofuranose 1,6-bisphosphate(4-) + ADP <=> ATP + beta-D-fructofuranose 6-phosphate(2-) in the intracellular. ATP:D-fructose-6-phosphate 1-phosphotransferase (EC 2.7.1.11), encoded by Bsel_1349 or Bsel_2008 or Bsel_1168 or Bsel_2951 or MetaCyc_GHLG_1411_MONOMER or MetaCyc_GHLG_2073_MONOMER.
- H2O + D-fructofuranose 1,6-bisphosphate(4-) <=> beta-D-fructofuranose 6-phosphate(2-) + phosphate in the intracellular. D-Fructose-1,6-bisphosphate 1-phosphohydrolase (EC 3.1.3.11), encoded by Bsel_1168 or Bsel_2951 or Bsel_1349 or Bsel_2008 or MetaCyc_GHLG_3040_MONOMER or MetaCyc_GHLG_1211_MONOMER.
- H(+) + D-fructofuranose 1,6-bisphosphate(4-) + phosphate <=> diphosphate(3-) + beta-D-fructofuranose 6-phosphate(2-) in the intracellular. diphosphate:D-fructose-6-phosphate 1-phosphotransferase (EC 2.7.1.90), encoded by Bsel_1168 or Bsel_1349 or Bsel_2008 or Bsel_2951.
- H(+) + NADPH + L-sorbose 1-phosphate <=> D-glucitol 6-phosphate + NADP(+) in the intracellular. R03234 (EC 1.1.1.-), encoded by Bsel_1198.
- L-rhamnofuranose <=> L-rhamnopyranose in the intracellular. R02438, no gene assigned.
- GDP(2-) + 1,4-beta-D-Mannan <=> 1,4-beta-D-Mannan + GDP-alpha-D-mannose in the intracellular. GDPmannose:mannan 1,4-beta-D-mannosyltransferase (EC 2.4.1.-), encoded by Bsel_3060.
- mannan + GDP-alpha-D-mannose <=> mannan + GDP(2-) in the intracellular. R00887 (EC 2.4.1.-), encoded by Bsel_3060.